One subsystem of AGORA2 Streptococcus agalactiae BSU167, a genome-scale metabolic model of Streptococcus agalactiae BSU167, version 2.01: 16 reactions and 25 genes.

reaction | equation | compartment | EC | gene rule | PMID
ATP:erythritol 4-phosphotransferase | ATP + Erythritol ⇌ ADP + D-Erythritol 4-phosphate | cytosol | - | glpK or SAG0110_RS113585 | -
Fructose-2, 6-Bisphosphate 2-Phosphatase | beta-D-fructofuranose 2,6-bisphosphate(4-) + H2O → D-Fructose 6-phosphate + phosphate | cytosol | 3.1.3.46 | SAG0110_RS115775 | -
ADP:D-fructose-6-phosphate 1-phosphotransferase | ADP + D-Fructose 6-phosphate ⇌ AMP + D-Fructose 1,6-bisphosphate + H+ | cytosol | - | SAG0110_RS113075 or WP_000065863.1 | -
ITP:D-fructose-6-phosphate 1-phosphotransferase | D-Fructose 6-phosphate + ITP(3-) ⇌ D-Fructose 1,6-bisphosphate + H+ + IDP(3-) | cytosol | - | SAG0110_RS121055 | -
D-Fructose-6-phosphate D-erythrose-4-phosphate-lyase | D-Fructose 6-phosphate + phosphate → Acetyl phosphate + D-Erythrose 4-phosphate + H2O | cytosol | 4.1.2.22 | SAG0110_RS121190 | -
Mannose-6-Phosphate Isomerase | D-Mannose 6-phosphate ⇌ D-Fructose 6-phosphate | cytosol | 5.3.1.8 | WP_001294263.1 or SAG0110_RS117325 or SAG0110_RS117155 | -
UTP:D-Fructose-6-Phosphate 1-Phosphotransferase | D-Fructose 6-phosphate + UTP → D-Fructose 1,6-bisphosphate + H+ + UDP | cytosol | - | SAG0110_RS121055 | -
Fucokinase | ATP + L-fucose → ADP + L-Fucose 1-phosphate + H+ | cytosol | 2.7.1.52 | WP_000640752.1 or SAG0110_RS115845 | -
Rhamnulose-1-phosphate aldolase | L-Rhamnulose 1-phosphate ⇌ Dihydroxyacetone phosphate + (S)-lactaldehyde | cytosol | 4.1.2.19 | SAG0110_RS121190 | -
D-Fructose 1-Phosphate D-Glyceraldehyde-3-Phosphate-Lyase | D-Fructose 1-phosphate ⇌ Dihydroxyacetone phosphate + D-Glyceraldehyde | cytosol | 4.1.2.13 | SAG0110_RS113035 | -
Triokinase | ATP + D-Glyceraldehyde → ADP + Glyceraldehyde 3-phosphate + H+ | cytosol | 2.7.1.28 | SAG0110_RS120540 or SAG0110_RS119285 or SAG0110_RS118275 or WP_000869908.1 or SAG0110_RS0112105 | -
salicylaldehyde:NAD+ oxidoreductase | H2O + NAD+ + Salicylaldehyde ⇌ 2 H+ + NADH + Salicylic acid, o-Hydroxybenzoic acid | cytosol | - | SAG0110_RS118180 or WP_000542446.1 | -
xylose isomerase | D-glucose ⇌ D-Fructose | cytosol | 5.3.1.5 | QOR44_RS02235 or SAG0110_RS114420 | -
Hexokinase (D-Fructose:ATP) | ATP + D-Fructose → ADP + D-Fructose 6-phosphate + H+ | cytosol | 2.7.1.1, 2.7.1.4 | SAG0110_RS117150 or WP_000164273.1 | -
Ketohexokinase | ATP + D-Fructose → ADP + D-Fructose 1-phosphate + H+ | cytosol | 2.7.1.3 | SAG0110_RS118665 | -
UTP:D-Tagatose 6-phosphate 1-phosphotransferase | D-Tagatose 6-phosphate + UTP ⇌ H+ + D-Tagatose 1,6-biphosphate + UDP | cytosol | - | SAG0110_RS121055 | -

Genes: SAG0110_RS113075, WP_000065863.1, glpK, SAG0110_RS113585, SAG0110_RS121190, SAG0110_RS113035, SAG0110_RS115775, WP_000640752.1, SAG0110_RS115845, SAG0110_RS117150, WP_000164273.1, SAG0110_RS121055, SAG0110_RS118665, WP_001294263.1, SAG0110_RS117325, SAG0110_RS117155, SAG0110_RS118180, WP_000542446.1, SAG0110_RS120540, SAG0110_RS119285, SAG0110_RS118275, WP_000869908.1, SAG0110_RS0112105, QOR44_RS02235, SAG0110_RS114420

Subsystem: Fructose and mannose metabolism